Glycine, serine, alanine, and threonine metabolism in Bacteroides vulgatus ERR1022411
Subsystem of AGORA2 Bacteroides vulgatus ERR1022411, a genome-scale metabolic model of Bacteroides vulgatus ERR1022411, version 2.01. It holds 20 reactions and 21 genes.

- L-aspartate + ATP => 4-Phospho-L-aspartate + ADP in the cytosol. aspartate kinase, irreversible, encoded by ERR1022411.contigs.RAST.CDS.2005 or ERR1022411.contigs.RAST.CDS.1358 or ERR1022411.contigs.RAST.CDS.4389.
- L-Aspartate 4-semialdehyde + Nicotinamide adenine dinucleotide phosphate + hydrogenphosphate <=> 4-Phospho-L-aspartate + proton + Nicotinamide adenine dinucleotide phosphate - reduced in the cytosol. aspartate-semialdehyde dehydrogenase (EC 1.2.1.11), encoded by ERR1022411.contigs.RAST.CDS.2906.
- Choline sulfate + Water => Choline + proton + sulfate in the cytosol. Choline sulfate sulfohydrolase (EC 3.1.6.6), encoded by ERR1022411.contigs.RAST.CDS.3300 or ERR1022411.contigs.RAST.CDS.1450.
- proton + 3-hydroxypyruvate + Nicotinamide adenine dinucleotide - reduced <=> D-glycerate + Nicotinamide adenine dinucleotide in the cytosol. glycerate dehydrogenase (EC 1.1.1.29), encoded by ERR1022411.contigs.RAST.CDS.2543.
- proton + 3-hydroxypyruvate + Nicotinamide adenine dinucleotide phosphate - reduced <=> D-glycerate + Nicotinamide adenine dinucleotide phosphate in the cytosol. Glycerate dehydrogenase (NADP) (EC 1.1.1.79, 1.1.1.81), encoded by ERR1022411.contigs.RAST.CDS.2543.
- L-homoserine + Nicotinamide adenine dinucleotide <=> L-Aspartate 4-semialdehyde + proton + Nicotinamide adenine dinucleotide - reduced in the cytosol. homoserine dehydrogenase (NADH) (EC 1.1.1.3), encoded by ERR1022411.contigs.RAST.CDS.4389.
- L-homoserine + Nicotinamide adenine dinucleotide phosphate <=> L-Aspartate 4-semialdehyde + proton + Nicotinamide adenine dinucleotide phosphate - reduced in the cytosol. homoserine dehydrogenase (NADPH) (EC 1.1.1.3), encoded by ERR1022411.contigs.RAST.CDS.4389.
- ATP + L-homoserine => ADP + proton + O-phosphonato-L-homoserine(2-) in the cytosol. homoserine kinase (EC 2.7.1.39), no gene assigned.
- Water + O-phosphonato-L-homoserine(2-) => hydrogenphosphate + L-threonine in the cytosol. Threonine Synthase (EC 4.2.3.1), encoded by ERR1022411.contigs.RAST.CDS.4391.
- L-threonine => Acetaldehyde + Glycine in the cytosol. Threonine aldolase, encoded by ERR1022411.contigs.RAST.CDS.136.
- Glycine + proton + Lipoylprotein => S-Aminomethyldihydrolipoylprotein + Carbon dioxide in the cytosol. glycine-cleavage complex (EC 1.4.4.2), encoded by ERR1022411.contigs.RAST.CDS.2144.
- S-Aminomethyldihydrolipoylprotein + 5,6,7,8-Tetrahydrofolate => Dihydrolipolprotein + 5,10-Methylenetetrahydrofolate + Ammonium in the cytosol. glycine cleavage complex (EC 2.1.2.10), encoded by ERR1022411.contigs.RAST.CDS.106 and ERR1022411.contigs.RAST.CDS.4204.
- Dihydrolipolprotein + Nicotinamide adenine dinucleotide => proton + Lipoylprotein + Nicotinamide adenine dinucleotide - reduced in the cytosol. glycine-cleavage complex (EC 1.8.1.4), encoded by ERR1022411.contigs.RAST.CDS.2391 or (ERR1022411.contigs.RAST.CDS.4204 and ERR1022411.contigs.RAST.CDS.2144) or unknown genes and ERR1022411.contigs.RAST.CDS.4204).
- L-serine + 5,6,7,8-Tetrahydrofolate <=> Glycine + Water + 5,10-Methylenetetrahydrofolate in the cytosol. Glycine Hydroxymethyltransferase, Reversible (EC 2.1.2.1), encoded by ERR1022411.contigs.RAST.CDS.1882.
- Acetyl-CoA + Glycine <=> L-2-amino-3-oxobutanoic acid + Coenzyme A in the cytosol. glycine C-acetyltransferase (EC 2.3.1.29), encoded by ERR1022411.contigs.RAST.CDS.2454.
- Nicotinamide adenine dinucleotide + L-threonine => L-2-amino-3-oxobutanoic acid + proton + Nicotinamide adenine dinucleotide - reduced in the cytosol. L-threonine dehydrogenase (EC 1.1.1.103), encoded by ERR1022411.contigs.RAST.CDS.2453.
- L-threonine => 2-Oxobutanoate + Ammonium in the cytosol. L-Threonine Deaminase (EC 4.3.1.19), encoded by ERR1022411.contigs.RAST.CDS.1324.
- 3-Phospho-D-glycerate + Nicotinamide adenine dinucleotide <=> 3-phosphonatooxypyruvate(3-) + proton + Nicotinamide adenine dinucleotide - reduced in the cytosol. 3-Phospho-D-glycerateNAD+ 2-oxidoreductase (EC 1.1.1.95), encoded by ERR1022411.contigs.RAST.CDS.356 or ERR1022411.contigs.RAST.CDS.1307.
- 3-phosphonatooxypyruvate(3-) + L-glutamate => 2-Oxoglutarate + O-Phospho-L-serine in the cytosol. Phosphoserine Transaminase (EC 2.6.1.52), encoded by ERR1022411.contigs.RAST.CDS.357.
- Water + O-Phospho-L-serine => hydrogenphosphate + L-serine in the cytosol. Phosphoserine Phosphatase (L-Serine) (EC 3.1.3.3), encoded by ERR1022411.contigs.RAST.CDS.1046.

Genes: ERR1022411.contigs.RAST.CDS.2906, ERR1022411.contigs.RAST.CDS.2005, ERR1022411.contigs.RAST.CDS.1358, ERR1022411.contigs.RAST.CDS.4389, ERR1022411.contigs.RAST.CDS.3300, ERR1022411.contigs.RAST.CDS.1450, ERR1022411.contigs.RAST.CDS.2144, ERR1022411.contigs.RAST.CDS.106, ERR1022411.contigs.RAST.CDS.4204, ERR1022411.contigs.RAST.CDS.2391, ERR1022411.contigs.RAST.CDS.1882, ERR1022411.contigs.RAST.CDS.2454, ERR1022411.contigs.RAST.CDS.2543, ERR1022411.contigs.RAST.CDS.356, ERR1022411.contigs.RAST.CDS.1307, ERR1022411.contigs.RAST.CDS.357, ERR1022411.contigs.RAST.CDS.1046, ERR1022411.contigs.RAST.CDS.136, ERR1022411.contigs.RAST.CDS.2453, ERR1022411.contigs.RAST.CDS.1324, ERR1022411.contigs.RAST.CDS.4391